Folate biosynthesis - Francisella tularensis subsp. novicida DPG 3A-IS
KEGG pathway fty00790
Organism: Francisella tularensis subsp. novicida DPG 3A-IS (Prokaryotes > Bacteria > other Gammaproteobacteria > Francisella)
The steps and any description are KEGG's general ones. This genome's genes are matched to them by orthology.
Class: Metabolism > Metabolism of cofactors and vitamins

Tetrahydrofolate biosynthesis, GTP => THF (module M00126, partly present)
(1) GTP => Formamidopyrimidine nucleoside triphosphate. GTP + H2O <=> Formamidopyrimidine nucleoside triphosphate (R00428, EC 3.5.4.16). Catalysed by GTP cyclohydrolase IA: CH70_1192.
(2) Formamidopyrimidine nucleoside triphosphate => 2,5-Diaminopyrimidine nucleoside triphosphate. Formamidopyrimidine nucleoside triphosphate + H2O <=> 2,5-Diaminopyrimidine nucleoside triphosphate + Formate (R05046, EC 3.5.4.16). Catalysed by GTP cyclohydrolase IA: CH70_1192.
(3) 2,5-Diaminopyrimidine nucleoside triphosphate <=> 2,5-Diamino-6-(5'-triphosphoryl-3',4'-trihydroxy-2'-oxopentyl)-amino-4-oxopyrimidine (R05048, EC 3.5.4.16). Catalysed by GTP cyclohydrolase IA: CH70_1192.
(4) 2,5-Diamino-6-(5'-triphosphoryl-3',4'-trihydroxy-2'-oxopentyl)-amino-4-oxopyrimidine => 7,8-Dihydroneopterin 3'-triphosphate. 7,8-Dihydroneopterin 3'-triphosphate + H2O <=> 2,5-Diamino-6-(5'-triphosphoryl-3',4'-trihydroxy-2'-oxopentyl)-amino-4-oxopyrimidine (R04639, EC 3.5.4.16). Catalysed by GTP cyclohydrolase IA: CH70_1192.
(5) 7,8-Dihydroneopterin 3'-triphosphate => Dihydroneopterin phosphate. Reaction R04638. No gene is listed for this step.
(6) Dihydroneopterin phosphate => 7,8-Dihydroneopterin. Reaction R04621. No gene is listed for this step.
(7) 7,8-Dihydroneopterin => 6-(Hydroxymethyl)-7,8-dihydropterin. 7,8-Dihydroneopterin <=> Glycolaldehyde + 6-(Hydroxymethyl)-7,8-dihydropterin (R03504, EC 4.1.2.25). Catalysed by 7,8-dihydroneopterin aldolase/epimerase/oxygenase: CH70_1202.
(8) 6-(Hydroxymethyl)-7,8-dihydropterin => 6-Hydroxymethyl-7,8-dihydropterin diphosphate. ATP + 6-(Hydroxymethyl)-7,8-dihydropterin <=> AMP + 6-Hydroxymethyl-7,8-dihydropterin diphosphate (R03503, EC 2.7.6.3). Catalysed by 2-amino-4-hydroxy-6-hydroxymethyldihydropteridine diphosphokinase / dihydropteroate synthase: folK (CH70_1203).
(9) From the product of step 7: 6-(Hydroxymethyl)-7,8-dihydropterin => Dihydropteroate. 6-(Hydroxymethyl)-7,8-dihydropterin + 4-Aminobenzoate <=> Dihydropteroate + H2O (R03066, EC 2.5.1.15). Catalysed by 2-amino-4-hydroxy-6-hydroxymethyldihydropteridine diphosphokinase / dihydropteroate synthase: folK.
(10) From the product of step 8: 6-Hydroxymethyl-7,8-dihydropterin diphosphate => Dihydropteroate. 6-Hydroxymethyl-7,8-dihydropterin diphosphate + 4-Aminobenzoate <=> Diphosphate + Dihydropteroate (R03067, EC 2.5.1.15). Catalysed by 2-amino-4-hydroxy-6-hydroxymethyldihydropteridine diphosphokinase / dihydropteroate synthase: folK.
(11) Dihydropteroate => Dihydrofolate. ATP + Dihydropteroate + L-Glutamate <=> ADP + Orthophosphate + Dihydrofolate (R02237, EC 6.3.2.12, 6.3.2.17). Catalysed by dihydrofolate synthase / folylpolyglutamate synthase: folC (CH70_1811).
(12) Dihydrofolate <=> Tetrahydrofolate. Tetrahydrofolate + NAD+ <=> Dihydrofolate + NADH + H+ (R00936, EC 1.5.1.3). Catalysed by dihydrofolate reductase: dfrA (CH70_1860). Alternatively: Tetrahydrofolate + NADP+ <=> Dihydrofolate + NADPH + H+ (R00939, EC 1.5.1.3). Catalysed by dihydrofolate reductase: dfrA.

Further reactions
* GTP => 2,5-Diamino-6-(5-phospho-D-ribosylamino)pyrimidin-4(3H)-one. GTP + 4 H2O <=> Formate + 2,5-Diamino-6-(5-phospho-D-ribosylamino)pyrimidin-4(3H)-one + 2 Orthophosphate (R00425, EC 3.5.4.25). Catalysed by 3,4-dihydroxy 2-butanone 4-phosphate synthase / GTP cyclohydrolase II: ribB (CH70_14).
* 7,8-Dihydroneopterin => 7,8-Dihydroxanthopterin. 7,8-Dihydroneopterin + Oxygen <=> 7,8-Dihydroxanthopterin + Formate + Glycolaldehyde (R11037, EC 1.13.11.81). Catalysed by 7,8-dihydroneopterin aldolase/epimerase/oxygenase: CH70_1202.
* 7,8-Dihydroneopterin <=> 7,8-Dihydromonapterin (R11073, EC 5.1.99.8). Catalysed by 7,8-dihydroneopterin aldolase/epimerase/oxygenase: CH70_1202.
* Dihydrofolate <=> Folate. Dihydrofolate + NAD+ <=> Folate + NADH + H+ (R02235, EC 1.5.1.3). Catalysed by dihydrofolate reductase: dfrA.
* Folate => Tetrahydrofolate. Tetrahydrofolate + 2 NAD+ <=> Folate + 2 NADH + 2 H+ (R00937, EC 1.5.1.3). Catalysed by dihydrofolate reductase: dfrA.
* Tetrahydrofolate <=> THF-L-glutamate. ATP + Tetrahydrofolate + L-Glutamate <=> ADP + Orthophosphate + THF-L-glutamate (R00942, EC 6.3.2.17). Catalysed by dihydrofolate synthase / folylpolyglutamate synthase: folC.
* Folate => Tetrahydrofolate. Tetrahydrofolate + 2 NADP+ <=> Folate + 2 NADPH + 2 H+ (R00940, EC 1.5.1.3). Catalysed by dihydrofolate reductase: dfrA.
* Dihydrofolate <=> Folate. Dihydrofolate + NADP+ <=> Folate + NADPH + H+ (R02236, EC 1.5.1.3). Catalysed by dihydrofolate reductase: dfrA.
* 7,8-Dihydrobiopterin => Tetrahydrobiopterin. Tetrahydrobiopterin + NADP+ <=> 7,8-Dihydrobiopterin + NADPH + H+ (R11765, EC 1.5.1.3). Catalysed by dihydrofolate reductase: dfrA.
* Chorismate => 4-Amino-4-deoxychorismate. Chorismate + L-Glutamine <=> 4-Amino-4-deoxychorismate + L-Glutamate (R01716, EC 2.6.1.85). Catalysed by para-aminobenzoate synthetase / 4-amino-4-deoxychorismate lyase: CH70_1200.
* 4-Amino-4-deoxychorismate => 4-Aminobenzoate. 4-Amino-4-deoxychorismate <=> 4-Aminobenzoate + Pyruvate (R05553, EC 4.1.3.38). Catalysed by para-aminobenzoate synthetase / 4-amino-4-deoxychorismate lyase: CH70_1200.
* THF-polyglutamate <=> THF-polyglutamate. ATP + THF-polyglutamate(n) + L-Glutamate <=> ADP + Orthophosphate + THF-polyglutamate(n+1) (R04241, EC 6.3.2.17). Catalysed by dihydrofolate synthase / folylpolyglutamate synthase: folC.
